A KEGG organism pathway
Organism: Flagellimonas oceani (Prokaryotes > Bacteria > Bacteroidota > Flagellimonas) (part 5 of 7)
The steps and any description are KEGG's general ones. This genome's genes are matched to them by orthology.

Further reactions:
- (Z)-But-2-ene-1,2,3-tricarboxylate <=> (2S,3R)-3-Hydroxybutane-1,2,3-tricarboxylate. (2S,3R)-3-Hydroxybutane-1,2,3-tricarboxylate <=> (Z)-But-2-ene-1,2,3-tricarboxylate + H2O (R04425, EC 4.2.1.99). Catalysed by aconitate hydratase A / 2-methylisocitrate dehydratase: GVT53_02005.
- L-Leucine <=> 4-Methyl-2-oxopentanoate. L-Leucine + 2-Oxoglutarate <=> 4-Methyl-2-oxopentanoate + L-Glutamate (R01090, EC 2.6.1.42). Catalysed by branched-chain amino acid aminotransferase: GVT53_06590, GVT53_11725.
- 4-Methyl-2-oxopentanoate + Thiamin diphosphate <=> 3-Methyl-1-hydroxybutyl-ThPP + CO2 (R07601, EC 1.2.4.4). Catalysed by 2-oxoisovalerate dehydrogenase E1 component: GVT53_07835.
- 3-Methyl-1-hydroxybutyl-ThPP + Enzyme N6-(lipoyl)lysine <=> [Dihydrolipoyllysine-residue (2-methylpropanoyl)transferase] S-(3-methylbutanoyl)dihydrolipoyllysine + Thiamin diphosphate (R07602, EC 1.2.4.4). Catalysed by 2-oxoisovalerate dehydrogenase E1 component: GVT53_07835.
- 3-Methylcrotonyl-CoA <=> 3-Methylglutaconyl-CoA. ATP + 3-Methylcrotonyl-CoA + HCO3- <=> ADP + Orthophosphate + 3-Methylglutaconyl-CoA (R04138, EC 6.4.1.4). Catalysed by 3-methylcrotonyl-CoA carboxylase beta subunit: GVT53_06825.
- (S)-3-Hydroxy-3-methylglutaryl-CoA <=> Acetoacetate. (S)-3-Hydroxy-3-methylglutaryl-CoA <=> Acetyl-CoA + Acetoacetate (R01360, EC 4.1.3.4). Catalysed by hydroxymethylglutaryl-CoA lyase: GVT53_11480.
- D-Glyceraldehyde 3-phosphate + Pyruvate <=> 1-Deoxy-D-xylulose 5-phosphate. Pyruvate + D-Glyceraldehyde 3-phosphate <=> 1-Deoxy-D-xylulose 5-phosphate + CO2 (R05636, EC 2.2.1.7). Catalysed by 1-deoxy-D-xylulose-5-phosphate synthase: GVT53_18370.
- (6Z,9Z,12Z,15Z,18Z,21Z)-Tetracosahexaenoyl-CoA => (2E,6Z,9Z,12Z,15Z,18Z,21Z)-Tetracosaheptaenoyl-CoA. (6Z,9Z,12Z,15Z,18Z,21Z)-Tetracosahexaenoyl-CoA + Oxygen <=> (2E,6Z,9Z,12Z,15Z,18Z,21Z)-Tetracosaheptaenoyl-CoA + Hydrogen peroxide (R07934, EC 1.3.3.6). Catalysed by acyl-CoA oxidase: GVT53_20725.
- (6Z,9Z,12Z,15Z,18Z)-Tetracosapentaenoyl-CoA => (2E,6Z,9Z,12Z,15Z,18Z)-Tetracosahexaenoyl-CoA. (6Z,9Z,12Z,15Z,18Z)-Tetracosapentaenoyl-CoA + Oxygen <=> (2E,6Z,9Z,12Z,15Z,18Z)-Tetracosahexaenoyl-CoA + Hydrogen peroxide (R07950, EC 1.3.3.6). Catalysed by acyl-CoA oxidase: GVT53_20725.
- Anthraniloyl-CoA <=> 2-Methylquinolin-4-ol. Anthraniloyl-CoA + 2 Malonyl-CoA <=> 2-Methylquinolin-4-ol + 3 CO2 + 3 CoA (R12049, EC 2.3.1.-). Catalysed by acyl carrier protein: GVT53_13920, GVT53_16370.
- Indoleglycerol phosphate <=> Indole. Indoleglycerol phosphate <=> Indole + D-Glyceraldehyde 3-phosphate (R02340, EC 4.2.1.20). Catalysed by tryptophan synthase alpha chain: GVT53_01530; tryptophan synthase beta chain: trpB.
- Acetate <=> Acetyl phosphate. ATP + Acetate <=> ADP + Acetyl phosphate (R00315, EC 2.7.2.1). Catalysed by acetate kinase: GVT53_12355.
- Acetate <=> Acetyl-CoA. ATP + Acetate + CoA <=> AMP + Diphosphate + Acetyl-CoA (R00235, EC 6.2.1.1). Catalysed by acetyl-CoA synthetase: acs (GVT53_11580).
- L-Gulonate <=> L-Gulono-1,4-lactone. L-Gulono-1,4-lactone + H2O <=> L-Gulonate (R02933, EC 3.1.1.17). Catalysed by gluconolactonase: GVT53_07990, GVT53_12970.
- 5,10-Methylenetetrahydrofolate <=> 5-Methyltetrahydrofolate. 5-Methyltetrahydrofolate + NAD+ <=> 5,10-Methylenetetrahydrofolate + NADH + H+ (R07168, EC 1.5.1.54). Catalysed by methylenetetrahydrofolate reductase (NADH): metF (GVT53_00430).
- 2-Oxo-3-hydroxy-4-phosphobutanoate <=> O-Phospho-4-hydroxy-L-threonine. O-Phospho-4-hydroxy-L-threonine + 2-Oxoglutarate <=> 2-Oxo-3-hydroxy-4-phosphobutanoate + L-Glutamate (R05085, EC 2.6.1.52). Catalysed by phosphoserine aminotransferase: serC.
- 3-Amino-2-oxopropyl phosphate <=> Pyridoxine phosphate. 3-Amino-2-oxopropyl phosphate + 1-Deoxy-D-xylulose 5-phosphate <=> Pyridoxine phosphate + Orthophosphate + 2 H2O (R05838, EC 2.6.99.2). Catalysed by pyridoxine 5-phosphate synthase: GVT53_00180.
- Pyridoxine phosphate <=> Pyridoxal phosphate. Pyridoxine phosphate + Oxygen <=> Hydrogen peroxide + Pyridoxal phosphate (R00278, EC 1.4.3.5). Catalysed by pyridoxamine 5'-phosphate oxidase: pdxH (GVT53_03505).
- D-Galactonate <=> 2-Dehydro-3-deoxy-D-galactonate. D-Galactonate <=> 2-Dehydro-3-deoxy-D-galactonate + H2O (R03033, EC 4.2.1.6). Catalysed by galactonate dehydratase: GVT53_12990.
- D-Glyceraldehyde 3-phosphate <=> 3-Phospho-D-glycerate. D-Glyceraldehyde 3-phosphate + NADP+ + H2O <=> 3-Phospho-D-glycerate + NADPH + H+ (R01058, EC 1.2.1.9). Catalysed by glyceraldehyde-3-phosphate dehydrogenase (NADP+): GVT53_08145.
- IMP <=> Inosine. IMP + H2O <=> Inosine + Orthophosphate (R01126, EC 3.1.3.5). Catalysed by 5'-nucleotidase: GVT53_08765; 5'/3'-nucleotidase: surE.
- AMP <=> Adenosine. AMP + H2O <=> Adenosine + Orthophosphate (R00183, EC 3.1.3.5). Catalysed by 5'-nucleotidase: GVT53_08765; 5'/3'-nucleotidase: surE.
- Inosine <=> Hypoxanthine. Inosine + Orthophosphate <=> Hypoxanthine + alpha-D-Ribose 1-phosphate (R01863, EC 2.4.2.1). Catalysed by purine-nucleoside phosphorylase: GVT53_14995.
- Thiamin monophosphate <=> Thiamine. Thiamin monophosphate + H2O <=> Thiamine + Orthophosphate (R02135, EC 3.1.3.1, 3.1.3.100). Catalysed by alkaline phosphatase: GVT53_02075, GVT53_02080, GVT53_10600, GVT53_19120; ribosome biogenesis GTPase / thiamine phosphate phosphatase: rsgA (GVT53_00490).
- L-Tryptophan <=> Tryptamine. L-Tryptophan <=> Tryptamine + CO2 (R00685, EC 4.1.1.105, 4.1.1.28). Catalysed by aromatic-L-amino-acid/L-tryptophan decarboxylase: GVT53_00450.
- 2-trans,6-trans-Farnesal <=> Farnesoic acid. 2-trans,6-trans-Farnesal + NAD+ + H2O <=> Farnesoic acid + NADH + H+ (R08146, EC 1.2.1.3). Catalysed by aldehyde dehydrogenase (NAD+): GVT53_07630.
- Pimeloyl-[acyl-carrier protein] <=> 8-Amino-7-oxononanoate. Pimeloyl-[acyl-carrier protein] + L-Alanine <=> 8-Amino-7-oxononanoate + Acyl-carrier protein + CO2 (R10124, EC 2.3.1.47). Catalysed by 8-amino-7-oxononanoate synthase: GVT53_09680.
- Pimeloyl-CoA <=> 8-Amino-7-oxononanoate. Pimeloyl-CoA + L-Alanine <=> 8-Amino-7-oxononanoate + CoA + CO2 (R03210, EC 2.3.1.47). Catalysed by 8-amino-7-oxononanoate synthase: GVT53_09680.
- ADP-glucose <=> Amylose. ADP-glucose + Amylose <=> ADP + Amylose (R02421, EC 2.4.1.21). Catalysed by starch synthase: GVT53_13440, GVT53_15775.
- Amylose <=> Starch (R02110, EC 2.4.1.18). Catalysed by 1,4-alpha-glucan branching enzyme: glgB (GVT53_03405).
- L-Threonine <=> 2-Oxobutanoate. L-Threonine <=> 2-Oxobutanoate + Ammonia (R00996, EC 4.3.1.19). Catalysed by threonine dehydratase: ilvA (GVT53_08150).
- (Gal)1 (GlcNAc)2 (S)1 <=> (Gal)1 (GlcNAc)1 (S)1. G13074 + H2O <=> G01391 + N-Acetyl-D-glucosamine (R07809, EC 3.2.1.52). Catalysed by hexosaminidase: GVT53_11335.
- (Gal)1 (GlcNAc)2 (S)2 <=> (Gal)1 (GlcNAc)1 (S)1. G13073 + H2O <=> G01391 + N-Acetyl-D-glucosamine 6-sulfate (R07810, EC 3.2.1.52). Catalysed by hexosaminidase: GVT53_11335.
- L-Cystathionine <=> L-Cysteine. L-Cystathionine + H2O <=> L-Cysteine + Ammonia + 2-Oxobutanoate (R01001, EC 4.4.1.1). Catalysed by cystathionine gamma-lyase: GVT53_16010.
- 7,8-Dihydroneopterin 3'-triphosphate <=> 6-Pyruvoyltetrahydropterin. 7,8-Dihydroneopterin 3'-triphosphate <=> 6-Pyruvoyltetrahydropterin + Triphosphate (R04286, EC 4.2.3.12). Catalysed by 6-pyruvoyltetrahydropterin/6-carboxytetrahydropterin synthase: GVT53_01785, GVT53_13895.
- L-Serine <=> O-Acetyl-L-serine. L-Serine + Acetyl-CoA <=> O-Acetyl-L-serine + CoA (R00586, EC 2.3.1.30). Catalysed by serine O-acetyltransferase: GVT53_05760, GVT53_07455.
- L-Tyrosine <=> Tyramine. L-Tyrosine <=> Tyramine + CO2 (R00736, EC 4.1.1.28). Catalysed by aromatic-L-amino-acid/L-tryptophan decarboxylase: GVT53_00450.
- Ammonia <=> L-Glutamine. ATP + L-Glutamate + Ammonia <=> ADP + Orthophosphate + L-Glutamine (R00253, EC 6.3.1.2). Catalysed by glutamine synthetase: GVT53_11850, GVT53_11855.
- (2R)-3-Sulfolactate <=> 3-Sulfopyruvate. (2R)-3-Sulfolactate + NAD+ <=> 3-Sulfopyruvate + NADH + H+ (R07136, EC 1.1.1.37). Catalysed by malate dehydrogenase: mdh.
- N-Acetylornithine <=> L-Ornithine. N-Acetylornithine + H2O <=> Acetate + L-Ornithine (R00669, EC 3.5.1.16). Catalysed by acetylornithine deacetylase: GVT53_15080.
- Propanoyl-CoA <=> Propenoyl-CoA. Propanoyl-CoA + Oxygen <=> Propenoyl-CoA + Hydrogen peroxide (R12356, EC 1.3.3.6). Catalysed by acyl-CoA oxidase: GVT53_20725.
- 3-Oxopropanoate <=> Acetyl-CoA. 3-Oxopropanoate + CoA + NAD+ <=> Acetyl-CoA + CO2 + NADH + H+ (R00705, EC 1.2.1.18, 1.2.1.27). Catalysed by malonate-semialdehyde dehydrogenase (acetylating) / methylmalonate-semialdehyde dehydrogenase: GVT53_10540.
- 3-Oxopropanoate <=> Acetyl-CoA. 3-Oxopropanoate + CoA + NADP+ <=> Acetyl-CoA + CO2 + NADPH + H+ (R00706, EC 1.2.1.18). Catalysed by malonate-semialdehyde dehydrogenase (acetylating) / methylmalonate-semialdehyde dehydrogenase: GVT53_10540.
- 3-Dehydrosphinganine <=> Sphinganine. Sphinganine + NADP+ <=> 3-Dehydrosphinganine + NADPH + H+ (R02978, EC 1.1.1.102). Catalysed by 3-dehydrosphinganine reductase: GVT53_08520.
- L-Ribulose 5-phosphate <=> D-Xylulose 5-phosphate (R05850, EC 5.1.3.4). Catalysed by L-ribulose-5-phosphate 4-epimerase: GVT53_13215.
- D-Galacturonate <=> D-Tagaturonate (R01983, EC 5.3.1.12). Catalysed by glucuronate isomerase: uxaC.
- L-Serine <=> Pyruvate. L-Serine <=> Pyruvate + Ammonia (R00220, EC 4.3.1.17, 4.3.1.19). Catalysed by L-serine dehydratase: GVT53_08450; threonine dehydratase: ilvA.
- 3-Aminopropanal <=> beta-Alanine. 3-Aminopropanal + NAD+ + H2O <=> beta-Alanine + NADH + H+ (R00904, EC 1.2.1.3). Catalysed by aldehyde dehydrogenase (NAD+): GVT53_07630.
- L-Histidine <=> Hercynine. L-Histidine + 3 S-Adenosyl-L-methionine + H+ <=> Hercynine + 3 S-Adenosyl-L-homocysteine (R01169, EC 2.1.1.44). Catalysed by L-histidine Nalpha-methyltransferase: egtD (GVT53_04490).
- UDP-2-acetamido-2-deoxy-alpha-D-ribo-hex-3-uluronate <=> UDP-2-acetamido-3-amino-2,3-dideoxy-alpha-D-glucuronate. UDP-2-acetamido-2-deoxy-alpha-D-ribo-hex-3-uluronate + L-Glutamate <=> UDP-2-acetamido-3-amino-2,3-dideoxy-alpha-D-glucuronate + 2-Oxoglutarate (R10141, EC 2.6.1.98). Catalysed by UDP-2-acetamido-2-deoxy-ribo-hexuluronate aminotransferase: GVT53_20400.
- L-Arginine <=> Agmatine. L-Arginine <=> Agmatine + CO2 (R00566, EC 4.1.1.19). Catalysed by arginine decarboxylase: GVT53_09735.
- N4-Acetylaminobutanal <=> 4-Acetamidobutanoate. N4-Acetylaminobutanal + NAD+ + H2O <=> 4-Acetamidobutanoate + NADH + H+ (R05050, EC 1.2.1.3). Catalysed by aldehyde dehydrogenase (NAD+): GVT53_07630.
- 5-Hydroxy-L-tryptophan <=> Serotonin. 5-Hydroxy-L-tryptophan <=> Serotonin + CO2 (R02701, EC 4.1.1.28). Catalysed by aromatic-L-amino-acid/L-tryptophan decarboxylase: GVT53_00450.
- 3,4-Dihydroxy-L-phenylalanine <=> Dopamine. 3,4-Dihydroxy-L-phenylalanine <=> Dopamine + CO2 (R02080, EC 4.1.1.28). Catalysed by aromatic-L-amino-acid/L-tryptophan decarboxylase: GVT53_00450.
- (S)-Malate <=> Pyruvate + CO2. (S)-Malate + NADP+ <=> Pyruvate + CO2 + NADPH + H+ (R00216, EC 1.1.1.40). Catalysed by malate dehydrogenase (oxaloacetate-decarboxylating)(NADP+): GVT53_20755.
- 1-Acyl-sn-glycerol 3-phosphate <=> Phosphatidate. Phosphatidate + CoA <=> 1-Acyl-sn-glycerol 3-phosphate + Acyl-CoA (R02241, EC 2.3.1.51). Catalysed by 1-acyl-sn-glycerol-3-phosphate acyltransferase: GVT53_17760, GVT53_18220.
- Canthaxanthin <=> Phoenicoxanthin. Canthaxanthin + 2 Reduced ferredoxin + H+ + Oxygen <=> Phoenicoxanthin + 2 Oxidized ferredoxin + H2O (R07568, EC 1.14.15.24). Catalysed by beta-carotene 3-hydroxylase: GVT53_02020.
- Phoenicoxanthin <=> Astaxanthin. Phoenicoxanthin + 2 Reduced ferredoxin + H+ + Oxygen <=> Astaxanthin + 2 Oxidized ferredoxin + H2O (R07572, EC 1.14.15.24). Catalysed by beta-carotene 3-hydroxylase: GVT53_02020.
- 1,6-Anhydro-N-acetyl-beta-muramate <=> N-Acetylmuramic acid 6-phosphate. ATP + 1,6-Anhydro-N-acetyl-beta-muramate + H2O <=> ADP + N-Acetylmuramic acid 6-phosphate (R12755, EC 2.7.1.170). Catalysed by anhydro-N-acetylmuramic acid kinase: GVT53_10865, GVT53_19470.
- Prephenate <=> 3-(4-Hydroxyphenyl)pyruvate. Prephenate + NAD+ <=> 3-(4-Hydroxyphenyl)pyruvate + CO2 + NADH + H+ (R01728, EC 1.3.1.12). Catalysed by prephenate dehydrogenase: GVT53_00470.
- Succinate semialdehyde <=> Succinate. Succinate semialdehyde + NAD+ + H2O <=> Succinate + NADH + H+ (R00713, EC 1.2.1.16). Catalysed by succinate-semialdehyde dehydrogenase / glutarate-semialdehyde dehydrogenase: GVT53_04210.
- Succinate semialdehyde <=> Succinate. Succinate semialdehyde + NADP+ + H2O <=> Succinate + NADPH + H+ (R00714, EC 1.2.1.16, 1.2.1.79). Catalysed by succinate-semialdehyde dehydrogenase / glutarate-semialdehyde dehydrogenase: GVT53_04210.
- alpha-D-Glucose 6-phosphate <=> D-Glucose 1-phosphate. D-Glucose 1-phosphate <=> alpha-D-Glucose 6-phosphate (R00959, EC 5.4.2.2). Catalysed by phosphoglucomutase: GVT53_09360, GVT53_12415.
- L-Arogenate <=> L-Phenylalanine. L-Arogenate <=> L-Phenylalanine + H2O + CO2 (R00691, EC 4.2.1.51). Catalysed by prephenate dehydratase: GVT53_00460.
- L-Glutamate 5-semialdehyde <=> L-Glutamate. L-Glutamate 5-semialdehyde + NADP+ + H2O <=> L-Glutamate + NADPH + H+ (R13148, EC 1.2.1.88). Catalysed by 1-pyrroline-5-carboxylate dehydrogenase: pruA (GVT53_01120).
- 2,4-Diacetamido-2,4,6-trideoxy-D-mannopyranose <=> N,N'-Diacetyllegionaminate. 2,4-Diacetamido-2,4,6-trideoxy-D-mannopyranose + Phosphoenolpyruvate + H2O <=> N,N'-Diacetyllegionaminate + Orthophosphate (R10304, EC 2.5.1.101). Catalysed by N,N'-diacetyllegionaminate synthase: neuB (GVT53_17455).
- gamma-L-Glutamyl-L-cysteine <=> Glutathione. ATP + gamma-L-Glutamyl-L-cysteine + Glycine <=> ADP + Orthophosphate + Glutathione (R00497, EC 6.3.2.3). Catalysed by glutathione synthase: GVT53_19345.
- Hexadecanoic acid <=> Palmitoyl-CoA. ATP + Hexadecanoic acid + CoA <=> AMP + Palmitoyl-CoA + Diphosphate (R01280, EC 6.2.1.3). Catalysed by long-chain-fatty-acid---CoA ligase: GVT53_09405.
- D-Ribose 5-phosphate <=> 5-Phospho-alpha-D-ribose 1-diphosphate. ATP + D-Ribose 5-phosphate <=> AMP + 5-Phospho-alpha-D-ribose 1-diphosphate (R01049, EC 2.7.6.1). Catalysed by ribose-phosphate pyrophosphokinase: GVT53_06105, GVT53_19100.
- 2-Oxoadipate <=> Glutaryl-CoA. 2-Oxoadipate + CoA + NAD+ <=> Glutaryl-CoA + CO2 + NADH + H+ (R01933, EC 1.2.1.-). Catalysed by dihydrolipoyl dehydrogenase: lpdA; 2-oxoglutarate dehydrogenase E2 component (dihydrolipoamide succinyltransferase): GVT53_01905, odhB.
- Malonyl-[acyl-carrier protein] + Hexadecanoyl-[acp] <=> 3-Oxostearoyl-[acp]. Hexadecanoyl-[acp] + Malonyl-[acyl-carrier protein] <=> 3-Oxostearoyl-[acp] + Acyl-carrier protein + CO2 (R07762, EC 2.3.1.179, 2.3.1.41). Catalysed by 3-oxoacyl-[acyl-carrier-protein] synthase I: GVT53_13925; 3-oxoacyl-[acyl-carrier-protein] synthase II: fabF.
- 3-Oxostearoyl-[acp] <=> (3R)-3-Hydroxyoctadecanoyl-[acyl-carrier protein]. 3-Oxostearoyl-[acp] + NADPH + H+ <=> (3R)-3-Hydroxyoctadecanoyl-[acyl-carrier protein] + NADP+ (R07763, EC 1.1.1.100). Catalysed by 3-oxoacyl-[acyl-carrier protein] reductase: GVT53_02230, GVT53_02240, GVT53_04555, GVT53_06650, fabG, GVT53_13700, GVT53_18475.
- (3R)-3-Hydroxyoctadecanoyl-[acyl-carrier protein] <=> (2E)-Octadecenoyl-[acp]. (3R)-3-Hydroxyoctadecanoyl-[acyl-carrier protein] <=> (2E)-Octadecenoyl-[acp] + H2O (R07764, EC 2.3.1.-, 4.2.1.-). Catalysed by 3-hydroxyacyl-[acyl-carrier-protein] dehydratase: GVT53_13930.
- (2E)-Octadecenoyl-[acp] <=> Octadecanoyl-[acyl-carrier protein]. (2E)-Octadecenoyl-[acp] + NADH + H+ <=> Octadecanoyl-[acyl-carrier protein] + NAD+ (R07765, EC 1.3.1.9). Catalysed by enoyl-[acyl-carrier protein] reductase I: GVT53_08720; enoyl-[acyl-carrier protein] reductase II: GVT53_03255.
- Links beta-Carotene and Zeaxanthin. beta-Carotene + 4 Reduced ferredoxin + 2 H+ + 2 Oxygen <=> Zeaxanthin + 4 Oxidized ferredoxin + 2 H2O (R09747, EC 1.14.15.24). Catalysed by beta-carotene 3-hydroxylase: GVT53_02020.
- CoA <=> Acyl-carrier protein. CoA + Apo-[acyl-carrier protein] <=> Adenosine 3',5'-bisphosphate + Acyl-carrier protein (R01625, EC 2.7.8.-). Catalysed by 4'-phosphopantetheinyl transferase: GVT53_15600.
- Acyl-carrier protein <=> Pantetheine 4'-phosphate. Acyl-carrier protein + H2O <=> Pantetheine 4'-phosphate + Apo-[acyl-carrier protein] (R01623, EC 3.1.4.14). Catalysed by acyl carrier protein phosphodiesterase: GVT53_07975.
- Hexadecanoyl-[acp] <=> Hexadecenoyl-[acyl-carrier protein]. Hexadecanoyl-[acp] + 2 Reduced ferredoxin + Oxygen + 2 H+ <=> Hexadecenoyl-[acyl-carrier protein] + 2 Oxidized ferredoxin + 2 H2O (R08161, EC 1.14.19.2). Catalysed by acyl-[acyl-carrier protein] desaturase: GVT53_16165.
- Acetoacetyl-CoA <=> Acetoacetate. Succinyl-CoA + Acetoacetate <=> Succinate + Acetoacetyl-CoA (R00410, EC 2.8.3.5). Catalysed by 3-oxoacid CoA-transferase subunit A: GVT53_17820; 3-oxoacid CoA-transferase subunit B: GVT53_17825.
- Acetoacetyl-CoA <=> (S)-3-Hydroxybutanoyl-CoA. (S)-3-Hydroxybutanoyl-CoA + NADP+ <=> Acetoacetyl-CoA + NADPH + H+ (R01976, EC 1.1.1.157). Catalysed by 3-hydroxybutyryl-CoA dehydrogenase: GVT53_08660.
- Propanoyl-CoA <=> 2-Methylacetoacetyl-CoA. Propanoyl-CoA + Acetyl-CoA <=> CoA + 2-Methylacetoacetyl-CoA (R00927, EC 2.3.1.16). Catalysed by acetyl-CoA acyltransferase: GVT53_09430.
- L-Glutamate <=> L-Glutamine. L-Glutamine + H2O <=> L-Glutamate + Ammonia (R00256, EC 6.3.5.5). Catalysed by carbamoyl-phosphate synthase large subunit: carB; carbamoyl-phosphate synthase small subunit: carA.
- 2-Oxoglutaramate <=> 2-Oxoglutarate. 2-Oxoglutaramate + H2O <=> 2-Oxoglutarate + Ammonia (R00269, EC 3.5.1.3). Catalysed by omega-amidase: GVT53_15880.
- L-Glutamate <=> D-Glutamate (R00260, EC 5.1.1.3). Catalysed by glutamate racemase: murI (GVT53_00220).
- 2-Oxoglutarate <=> L-Glutamate. 2 L-Glutamate + NADP+ <=> L-Glutamine + 2-Oxoglutarate + NADPH + H+ (R00114, EC 1.4.1.13). Catalysed by glutamate synthase (NADPH) large chain: gltB; glutamate synthase (NADPH) small chain: GVT53_14210.
- L-Glutamate <=> (S)-1-Pyrroline-5-carboxylate. (S)-1-Pyrroline-5-carboxylate + NAD+ + 2 H2O <=> L-Glutamate + NADH + H+ (R00707, EC 1.2.1.88). Catalysed by 1-pyrroline-5-carboxylate dehydrogenase: pruA.
- (4R)-4-Hydroxy-2-oxoglutarate <=> L-erythro-4-Hydroxyglutamate. L-erythro-4-Hydroxyglutamate + 2-Oxoglutarate <=> (4R)-4-Hydroxy-2-oxoglutarate + L-Glutamate (R05052, EC 2.6.1.1). Catalysed by aspartate aminotransferase: GVT53_01090, GVT53_01385.
- L-erythro-4-Hydroxyglutamate <=> L-1-Pyrroline-3-hydroxy-5-carboxylate. L-1-Pyrroline-3-hydroxy-5-carboxylate + NAD+ + 2 H2O <=> L-erythro-4-Hydroxyglutamate + NADH + H+ (R04444, EC 1.2.1.88). Catalysed by 1-pyrroline-5-carboxylate dehydrogenase: pruA.
- L-erythro-4-Hydroxyglutamate <=> L-1-Pyrroline-3-hydroxy-5-carboxylate. L-1-Pyrroline-3-hydroxy-5-carboxylate + NADP+ + 2 H2O <=> L-erythro-4-Hydroxyglutamate + NADPH + H+ (R04445, EC 1.2.1.88). Catalysed by 1-pyrroline-5-carboxylate dehydrogenase: pruA.
- L-erythro-4-Hydroxyglutamate <=> L-4-Hydroxyglutamate semialdehyde. L-erythro-4-Hydroxyglutamate + NADH + H+ <=> L-4-Hydroxyglutamate semialdehyde + NAD+ + H2O (R05051, EC 1.2.1.88). Catalysed by 1-pyrroline-5-carboxylate dehydrogenase: pruA.
- (4R)-4-Hydroxy-2-oxoglutarate <=> L-erythro-4-Hydroxyglutamate. D-Aspartate + (4R)-4-Hydroxy-2-oxoglutarate <=> Oxaloacetate + L-erythro-4-Hydroxyglutamate (R05053, EC 2.6.1.21). Catalysed by D-alanine transaminase: GVT53_05535.
- Hydroxypyruvate <=> 2-Hydroxy-3-oxopropanoate (R01394, EC 5.3.1.22). Catalysed by hydroxypyruvate isomerase: GVT53_03225.
- Glycine <=> L-2-Amino-3-oxobutanoic acid. Acetyl-CoA + Glycine <=> CoA + L-2-Amino-3-oxobutanoic acid (R00371, EC 2.3.1.29). Catalysed by glycine C-acetyltransferase: GVT53_06915, kbl (GVT53_16460).
- Glycine <=> L-Threonine. L-Threonine <=> Glycine + Acetaldehyde (R00751, EC 4.1.2.48). Catalysed by threonine aldolase: GVT53_06895.
- L-Aspartate <=> D-Aspartate (R00491, EC 5.1.1.13). Catalysed by aspartate racemase: GVT53_06965.
- Acetate <=> Acetyl adenylate. ATP + Acetate <=> Diphosphate + Acetyl adenylate (R00316, EC 6.2.1.1). Catalysed by acetyl-CoA synthetase: acs.
- Acetyl adenylate <=> Acetyl-CoA. Acetyl adenylate + CoA <=> AMP + Acetyl-CoA (R00236, EC 6.2.1.1). Catalysed by acetyl-CoA synthetase: acs.
- Acetaldehyde <=> Acetate. Acetaldehyde + NAD+ + H2O <=> Acetate + NADH + H+ (R00710, EC 1.2.1.3). Catalysed by aldehyde dehydrogenase (NAD+): GVT53_07630.
- alpha-D-Ribose 1,2-cyclic phosphate 5-phosphate <=> D-Ribose 1,5-bisphosphate. alpha-D-Ribose 1,2-cyclic phosphate 5-phosphate + H2O <=> D-Ribose 1,5-bisphosphate (R10205, EC 3.1.4.55). Catalysed by phosphoribosyl 1,2-cyclic phosphate phosphodiesterase: GVT53_07075.
- Pyruvate <=> Acetyl-CoA. Pyruvate + CoA + NAD+ <=> Acetyl-CoA + CO2 + NADH + H+ (R00209, EC 1.2.1.104). Catalysed by pyruvate dehydrogenase E1 component subunit alpha: pdhA (GVT53_13855); pyruvate dehydrogenase E1 component subunit beta: GVT53_00300; dihydrolipoyl dehydrogenase: lpdA; pyruvate dehydrogenase E2 component (dihydrolipoyllysine-residue acetyltransferase): GVT53_13850.
- Pyruvate <=> (R)-Lactate. (R)-Lactate + NAD+ <=> Pyruvate + NADH + H+ (R00704, EC 1.1.1.28). Catalysed by D-lactate dehydrogenase: GVT53_06135, GVT53_12380.
- Pyruvate <=> L-Cysteine. L-Cysteine + H2O <=> Hydrogen sulfide + Pyruvate + Ammonia (R00782, EC 4.4.1.1, 4.4.1.13). Catalysed by cystathionine gamma-lyase: GVT53_16010; cysteine-S-conjugate beta-lyase: GVT53_06720.
- L-Cystine <=> Thiocysteine. L-Cystine + H2O <=> Pyruvate + Ammonia + Thiocysteine (R02408, EC 4.4.1.1, 4.4.1.13). Catalysed by cystathionine gamma-lyase: GVT53_16010; cysteine-S-conjugate beta-lyase: GVT53_06720.
- L-Cysteate <=> 3-Sulfopyruvate. L-Cysteate + 2-Oxoglutarate <=> 3-Sulfopyruvate + L-Glutamate (R02433, EC 2.6.1.1). Catalysed by aspartate aminotransferase: GVT53_01090, GVT53_01385.
- Pyruvate <=> D-Alanine. D-Alanine + 2-Oxoglutarate <=> Pyruvate + D-Glutamate (R01148, EC 2.6.1.21). Catalysed by D-alanine transaminase: GVT53_05535.
- D-Alanine <=> D-Alanyl-D-alanine. ATP + 2 D-Alanine <=> ADP + Orthophosphate + D-Alanyl-D-alanine (R01150, EC 6.3.2.4). Catalysed by D-alanine-D-alanine ligase: GVT53_01495.
- Pyruvate <=> D-Alanine. D-Amino acid + Pyruvate <=> 2-Oxo acid + D-Alanine (R01344, EC 2.6.1.21). Catalysed by D-alanine transaminase: GVT53_05535.
- Pyruvate <=> Acetate. Pyruvate + Ubiquinone + H2O <=> Acetate + Ubiquinol + CO2 (R03145, EC 1.2.5.1). Catalysed by pyruvate dehydrogenase (quinone): GVT53_12435.
- 3-Sulfinylpyruvate <=> 3-Sulfino-L-alanine. 3-Sulfino-L-alanine + 2-Oxoglutarate <=> 3-Sulfinylpyruvate + L-Glutamate (R02619, EC 2.6.1.1). Catalysed by aspartate aminotransferase: GVT53_01090, GVT53_01385.
- L-Cysteine + [Enzyme]-cysteine <=> [Enzyme]-S-sulfanylcysteine. [Enzyme]-cysteine + L-Cysteine <=> [Enzyme]-S-sulfanylcysteine + L-Alanine (R07460, EC 2.8.1.7). Catalysed by cysteine desulfurase: GVT53_08385, GVT53_11150.
- Mercaptopyruvate <=> L-Cysteine. L-Cysteine + 2-Oxoglutarate <=> Mercaptopyruvate + Glutamate (R00896, EC 2.6.1.1). Catalysed by aspartate aminotransferase: GVT53_01090, GVT53_01385.
- Phosphoenolpyruvate <=> Pyruvate. Nucleoside triphosphate + Pyruvate <=> NDP + Phosphoenolpyruvate (R02320, EC 2.7.1.40). Catalysed by pyruvate kinase: pyk.
- 2-Oxoglutarate <=> Succinyl-CoA. 2-Oxoglutarate + CoA + NAD+ <=> Succinyl-CoA + CO2 + NADH + H+ (R08549, EC 1.2.1.105). Catalysed by 2-oxoglutarate dehydrogenase E1 component: GVT53_20420; dihydrolipoyl dehydrogenase: lpdA; 2-oxoglutarate dehydrogenase E2 component (dihydrolipoamide succinyltransferase): GVT53_01905, odhB.
- (S)-Methylmalonate semialdehyde <=> Propanoyl-CoA. (S)-Methylmalonate semialdehyde + CoA + NAD+ <=> Propanoyl-CoA + CO2 + NADH + H+ (R00935, EC 1.2.1.27). Catalysed by malonate-semialdehyde dehydrogenase (acetylating) / methylmalonate-semialdehyde dehydrogenase: GVT53_10540.
- (S)-Methylmalonate semialdehyde <=> Methylmalonate. (S)-Methylmalonate semialdehyde + NAD+ + H2O <=> Methylmalonate + NADH + H+ (R03869, EC 1.2.1.3). Catalysed by aldehyde dehydrogenase (NAD+): GVT53_07630.
- D-Phenylalanine <=> Phenylpyruvate. D-Phenylalanine + H2O + Quinone <=> Phenylpyruvate + Ammonia + Hydroquinone (R01374, EC 1.4.5.1). Catalysed by D-amino-acid dehydrogenase: GVT53_06745.
- Phenylpyruvate <=> 2-Hydroxyphenylacetate. Phenylpyruvate + Oxygen <=> 2-Hydroxyphenylacetate + CO2 (R01372, EC 1.13.11.27). Catalysed by 4-hydroxyphenylpyruvate dioxygenase: hppD.
- D-Phenylalanine <=> Phenylpyruvate. D-Phenylalanine + 2-Oxoglutarate <=> Phenylpyruvate + D-Glutamate (R01582, EC 2.6.1.21). Catalysed by D-alanine transaminase: GVT53_05535.
- 2-Phenylacetamide <=> Phenylacetic acid. 2-Phenylacetamide + H2O <=> Phenylacetic acid + Ammonia (R02540, EC 3.5.1.4). Catalysed by amidase: GVT53_01950.
- L-Phenylalanine <=> 2-Phenylacetamide. L-Phenylalanine + Oxygen <=> 2-Phenylacetamide + CO2 (R00698, EC 1.11.1.21). Catalysed by catalase-peroxidase: katG (GVT53_15890).
- L-Phenylalanine <=> Phenethylamine. L-Phenylalanine <=> Phenethylamine + CO2 (R00699, EC 4.1.1.28). Catalysed by aromatic-L-amino-acid/L-tryptophan decarboxylase: GVT53_00450.
- L-Phenylalanine <=> L-Tyrosine. Tetrahydrobiopterin + L-Phenylalanine + Oxygen <=> Dihydrobiopterin + L-Tyrosine + H2O (R01795, EC 1.14.16.1). Catalysed by phenylalanine-4-hydroxylase: GVT53_14470.
- Mandelonitrile <=> Prunasin. Prunasin + H2O <=> Mandelonitrile + D-Glucose (R02558, EC 3.2.1.21). Catalysed by beta-glucosidase: bglX (GVT53_09760), GVT53_14075.
- Prunasin <=> Amygdalin. Prunasin + D-Glucose <=> Amygdalin + H2O (R02985, EC 3.2.1.21). Catalysed by beta-glucosidase: bglX, GVT53_14075.
- Quercetin <=> Isoquercitrin. Isoquercitrin + H2O <=> Quercetin + beta-D-Glucose (R13065, EC 3.2.1.21). Catalysed by beta-glucosidase: bglX, GVT53_14075.
- 4-Coumaryl alcohol <=> p-Hydroxyphenyl lignin (R04007, EC 1.11.1.21). Catalysed by catalase-peroxidase: katG.
- Coniferyl alcohol <=> Guaiacyl lignin (R02596, EC 1.11.1.21). Catalysed by catalase-peroxidase: katG.
- Sinapyl alcohol <=> Syringyl lignin (R03919, EC 1.11.1.21). Catalysed by catalase-peroxidase: katG.
- Itaconate <=> Itaconyl-CoA. ATP + Itaconate + CoA <=> ADP + Orthophosphate + Itaconyl-CoA (R02404, EC 6.2.1.5). Catalysed by succinyl-CoA synthetase alpha subunit: sucD; succinyl-CoA synthetase beta subunit: sucC.
- 2-Deoxy-5-keto-D-gluconic acid 6-phosphate <=> 2-Deoxy-5-keto-D-gluconic acid. 2-Deoxy-5-keto-D-gluconic acid + ATP <=> 2-Deoxy-5-keto-D-gluconic acid 6-phosphate + ADP (R05661, EC 2.7.1.92). Catalysed by 5-dehydro-2-deoxygluconokinase: iolC (GVT53_10555).
- D-Ribulose 5-phosphate <=> D-Ribulose. ATP + D-Ribulose <=> ADP + D-Ribulose 5-phosphate (R01526, EC 2.7.1.16). Catalysed by L-ribulokinase: GVT53_13220.
- GTP <=> Guanosine 3'-diphosphate 5'-triphosphate. ATP + GTP <=> AMP + Guanosine 3'-diphosphate 5'-triphosphate (R00429, EC 2.7.6.5). Catalysed by GTP diphosphokinase / guanosine-3',5'-bis(diphosphate) 3'-diphosphatase: GVT53_11055.
- Guanosine 3',5'-bis(diphosphate) <=> GDP. Guanosine 3',5'-bis(diphosphate) + H2O <=> GDP + Diphosphate (R00336, EC 3.1.7.2). Catalysed by GTP diphosphokinase / guanosine-3',5'-bis(diphosphate) 3'-diphosphatase: GVT53_11055.
- GDP <=> GTP. GTP + Pyruvate <=> GDP + Phosphoenolpyruvate (R00430, EC 2.7.1.40). Catalysed by pyruvate kinase: pyk.

The pathway described above: Metabolic pathways - Flagellimonas oceani
KEGG pathway mut01100
